Organism: Mus musculus
Category: Metabolic
Propagated by homology from PW024478

Reactions among these elements:
1. Dihydroxyacetone phosphate + NADH => Glycerol 3-phosphate + NAD; catalyst: Glycerol-3-phosphate dehydrogenase [NAD(+)], cytoplasmic (Gpd1)
2. Erucoyl-CoA + Glycerol 3-phosphate => Coenzyme A + LysoPA(22:1(13Z)/0:0); catalyst: Glycerol-3-phosphate acyltransferase (Gpam)
3. LysoPA(22:1(13Z)/0:0) + Nervonoyl-CoA => Coenzyme A + PA(22:1(13Z)/24:1(15Z)); catalyst: 1-Acyl-sn-glycerol-3-phosphate acyltransferase (Agpat2)
4. PA(22:1(13Z)/24:1(15Z)) + Water => DG(22:1(13Z)/24:1(15Z)/0:0) + Phosphate; catalyst: Phosphatidate phosphatase (Lpin1)
5. DG(22:1(13Z)/24:1(15Z)/0:0) + α-Linolenoyl-CoA => TG(22:1(13Z)/24:1(15Z)/18:3(9Z,12Z,15Z)) + Coenzyme A; catalyst: Diacylglycerol O-acyltransferase

Proteins:
Glycerol-3-phosphate dehydrogenase [NAD(+)], cytoplasmic (Gpd1, P13707); Glycerol-3-phosphate dehydrogenase [NAD(+)], cytoplasmic (Gpd1, Q5DTS5); Glycerol-3-phosphate acyltransferase; 1-acyl-sn-glycerol-3-phosphate acyltransferase

Genes in the diagram:
Gpam, Agpat1, Lpin1, Dgat1

Metabolites:
Coenzyme A; DG(22:1(13Z)/24:1(15Z)/0:0); Dihydroxyacetone phosphate; Erucoyl-CoA; Glycerol 3-phosphate; Hydrogen Ion; LysoPA(22:1(13Z)/0:0); NAD; NADH; Nervonoyl-CoA; PA(22:1(13Z)/24:1(15Z)); Phosphate; TG(22:1(13Z)/24:1(15Z)/18:3(9Z,12Z,15Z)); Water; α-Linolenoyl-CoA

Description:
A triglyceride (TG, triacylglycerol, TAG, or triacylglyceride) is an ester derived from glycerol and three fatty acids. Triglycerides are the main constituents of body fat in humans and other animals, as well as vegetable fat. They are also present in the blood to enable the bidirectional transference of adipose fat and blood glucose from the liver, and are a major component of human skin oils. (Wikipedia) De novo biosynthesis of triglycerides is also known as the phosphatidic acid pathway, and it is mainly associated with the liver and adipose tissue. All membrane-localized enzymes are coloured dark green in the image. First, dihydroxyacetone phosphate (or glycerone phosphate) from glycolysis is used by the cytosolic enzyme glycerol-3-phosphate dehydrogenase [NAD(+)] to synthesize sn-glycerol 3-phosphate. Second, the mitochondrial outer membrane enzyme glycerol-3-phosphate acyltransferase esterifies an acyl-group to the sn-1 position of sn-glycerol 3-phosphate to form 1-acyl-sn-glycerol 3-phosphate (lysophosphatidic acid or LPA). The next three steps are localized to the endoplasmic reticulum membrane. The enzyme 1-acyl-sn-glycerol-3-phosphate acyltransferase converts LPA into phosphatidic acid (1,2-diacyl-sn-glycerol 3-phosphate) by esterifying an acyl-group to the sn-2 position of the glycerol backbone. Next, magnesium-dependent phosphatidate phosphatase catalyzes the conversion of phosphatidic acid into diacylglycerol. Last, the enzyme diacylglycerol O-acyltransferase synthesizes triacylglycerol from diacylglycerol and a fatty acyl-CoA.

Pathway: De Novo Triacylglycerol Biosynthesis TG(22:1(13Z)/24:1(15Z)/18:3(9Z,12Z,15Z)) (PW138625)